Fatty Acid Metabolism in Corynebacterium kroppenstedtii DSM 44385
Subsystem of EMBL GEMs Corynebacterium kroppenstedtii DSM 44385, a genome-scale metabolic model of Corynebacterium kroppenstedtii DSM 44385. It holds 8 reactions and 5 genes.
The model file names no subsystems; reactions are grouped by the subsystem or pathway that their identifiers have in BiGG, VMH, KEGG or MetaCyc, so a group may be only a fragment of its pathway.

1. Fatty acid oxidation (tetradecanoate) (FAO1)
   ATP + 7 CoA + 6 FAD + 6 H2O + 6 NAD+ + Tetradecanoate (n-C14:0) → 7 Acetyl-CoA + AMP + 6 FADH2 + 6 H+ + 6 NADH + Diphosphate  (cytosol)
   Genes: CKROP_RS01255 and CKROP_RS01260 and CKROP_RS02345 and CKROP_RS06625

2. FAO11
   ATP + 8 CoA + 6 FAD + 7 H2O + Hexadecenoate (n-C16:1) + 7 NAD+ → 8 Acetyl-CoA + AMP + 6 FADH2 + 7 H+ + 7 NADH + Diphosphate  (cytosol)
   Genes: CKROP_RS01255 and CKROP_RS01260 and CKROP_RS02345 and CKROP_RS06625

3. Fatty acid oxidation (n-C16:0) (FAO2)
   ATP + 8 CoA + 7 FAD + 7 H2O + Hexadecanoate (n-C16:0) + 7 NAD+ → 8 Acetyl-CoA + AMP + 7 FADH2 + 7 H+ + 7 NADH + Diphosphate  (cytosol)
   Genes: CKROP_RS01255 and CKROP_RS01260 and CKROP_RS02345 and CKROP_RS06625

4. Fatty acid oxidation (octadecanoate) (FAO3)
   ATP + 9 CoA + 8 FAD + 8 H2O + 8 NAD+ + Octadecanoate (n-C18:0) → 9 Acetyl-CoA + AMP + 8 FADH2 + 8 H+ + 8 NADH + Diphosphate  (cytosol)
   Genes: CKROP_RS01255 and CKROP_RS01260 and CKROP_RS02345 and CKROP_RS06625

5. Fatty acid synthase  n C181 (FAS181)
   4 H+ + Hexadecanoate (n-C16:0) + Malonyl-CoA + 3 NADPH + O2 → CO2 + CoA + 3 H2O + 3 NADP+ + Octadecenoate (n-C18:1)  (cytosol)

6. FAO10
   ATP + 9 CoA + 7 FAD + 8 H2O + 8 NAD+ + Octadecenoate (n-C18:1) → 9 Acetyl-CoA + AMP + 7 FADH2 + 8 H+ + 8 NADH + Diphosphate  (cytosol)
   Genes: CKROP_RS01255 and CKROP_RS01260 and CKROP_RS02345 and CKROP_RS06625

7. FAS200
   3 H+ + Malonyl-CoA + 2 NADPH + Octadecanoate (n-C18:0) → CO2 + CoA + H2O + 2 NADP+ + Arachidic acid  (cytosol)

8. Malonyl-CoA Decarboxylase cytoplasmic (MCD), EC 4.1.1.9
   H+ + Malonyl-CoA → Acetyl-CoA + CO2  (cytosol)
   Genes: CKROP_RS08985

Genes: CKROP_RS01255, CKROP_RS01260, CKROP_RS02345, CKROP_RS06625, CKROP_RS08985